Path2Models BMID000000141101: Galactose metabolism
Organism: Streptococcus pyogenes serotype M6 (strain ATCC BAA-946 / MGAS10394)
23 reactions and 42 genes.
The model assigns no subsystems; reactions are grouped by the KEGG pathway of their KEGG reaction, so a group may be only a fragment of its pathway. Arrows are two-way because the pipeline did not curate directions.

1. alpha-D-Glucose 1-phosphate 1,6-phosphomutase, EC 5.4.2.10, 5.4.2.2, 5.4.2.5, 5.4.2.6, 5.4.2.8
   alpha-D-glucose 6-phosphate(2-) <-> alpha-D-glucose 1-phosphate(2-)  (intracellular)
   Genes: M6_Spy0927 or MetaCyc_GHNO_987_MONOMER or MetaCyc_GHNO_1315_MONOMER

2. UTP:alpha-D-glucose-1-phosphate uridylyltransferase, EC 2.7.7.9
   H(+) + diphosphate(3-) + UDP-D-glucose(2-) <-> H(+) + UTP (3-) + alpha-D-glucose 1-phosphate(2-)  (intracellular)
   Genes: M6_Spy0224 or M6_Spy1871 or MetaCyc_GHNO_274_MONOMER or MetaCyc_GHNO_1953_MONOMER

3. UDP-glucose:alpha-D-galactose-1-phosphate uridylyltransferase, EC 2.7.7.12
   alpha-D-galactose 1-phosphate(2-) + UDP-D-glucose(2-) <-> alpha-D-glucose 1-phosphate(2-) + UDP-alpha-D-galactose  (intracellular)

4. UDP-D-galactopyranose furanomutase, EC 5.4.99.9
   UDP-alpha-D-galactose <-> UDP-alpha-D-galactofuranose  (intracellular)

5. UDP-glucose 4-epimerase, EC 5.1.3.2
   UDP-D-glucose(2-) <-> UDP-alpha-D-galactose  (intracellular)
   Genes: MetaCyc_GHNO_822_MONOMER

6. UTP:D-Tagatose 6-phosphate 1-phosphotransferase, EC 2.7.1.11
   2 H(+) + D-tagatose 1,6-bisphosphate + UDP <-> UTP (3-) + D-tagatofuranose 6-phosphate(2-)  (intracellular)
   Genes: M6_Spy0976 or M6_Spy1445 or M6_Spy1645

7. ATP:D-tagatose-6-phosphate 1-phosphotransferase, EC 2.7.1.11, 2.7.1.144, 2.7.1.145, 2.7.1.56
   H(+) + D-tagatose 1,6-bisphosphate + ADP <-> ATP + D-tagatofuranose 6-phosphate(2-)  (intracellular)
   Genes: M6_Spy1445 or M6_Spy1645 or M6_Spy0976 or MetaCyc_GHNO_1517_MONOMER or MetaCyc_GHNO_1725_MONOMER

8. CTP:D-Tagatose 6-phosphate 1-phosphotransferase, EC 2.7.1.11
   2 H(+) + D-tagatose 1,6-bisphosphate + CDP <-> CTP(3-) + D-tagatofuranose 6-phosphate(2-)  (intracellular)
   Genes: M6_Spy0976 or M6_Spy1445 or M6_Spy1645

9. ITP:D-Tagatose 6-phosphate 1-phosphotransferase, EC 2.7.1.11
   2 H(+) + D-tagatose 1,6-bisphosphate + IDP <-> ITP(3-) + D-tagatofuranose 6-phosphate(2-)  (intracellular)
   Genes: M6_Spy0976 or M6_Spy1445 or M6_Spy1645

10. D-Galactose 6-phosphate ketol-isomerase, EC 5.3.1.26
   D-tagatofuranose 6-phosphate(2-) <-> D-galactose 6-phosphate  (intracellular)
   Genes: M6_Spy0546 or M6_Spy1446 or M6_Spy1447 or M6_Spy1646 or M6_Spy1647 or MetaCyc_GHNO_1518_MONOMER or MetaCyc_GHNO_1519_MONOMER or MetaCyc_GHNO_1726_MONOMER or MetaCyc_GHNO_1727_MONOMER

11. Lactose 6-phosphate 6-phosphogalactohydrolase, EC 3.2.1.85
   H2O + lactose 6-phosphate <-> beta-D-glucose + D-galactose 6-phosphate  (intracellular)
   Genes: M6_Spy1641 or MetaCyc_GHNO_1721_MONOMER

12. ATP:alpha-D-glucose 6-phosphotransferase, EC 2.7.1.1, 2.7.1.2
   H(+) + alpha-D-glucose 6-phosphate(2-) + ADP <-> ATP + alpha-D-glucose  (intracellular)
   Genes: M6_Spy1278 or M6_Spy1329

13. Lactose galactohydrolase, EC 3.2.1.108, 3.2.1.23
   H2O + lactose <-> D-galactopyranose + alpha-D-glucose  (intracellular)
   Genes: M6_Spy1322

14. alpha-D-Glucose 6-phosphate phosphohydrolase, EC 3.1.3.9
   H2O + alpha-D-glucose 6-phosphate(2-) <-> phosphate + alpha-D-glucose  (intracellular)
   Genes: M6_Spy1278 or M6_Spy1329

15. Galactan galactohydrolase, EC 3.2.1.23
   H2O + galactan <-> galactan + D-galactopyranose  (intracellular)
   Genes: M6_Spy1322

16. Protein-N(pai)-phosphohistidine:sugar N(pai)-phosphotransferase, EC 2.7.1.69
   2 H(+) + galactitol 1-phosphate + Protein histidine <-> galactitol + Protein N(pi)-phospho-L-histidine  (intracellular)
   Genes: M6_Spy1448 or M6_Spy1449 or M6_Spy1450

17. Protein-N(pai)-phosphohistidine:sugar N(pai)-phosphotransferase, EC 2.7.1.69
   2 H(+) + lactose 6-phosphate + Protein histidine <-> lactose + Protein N(pi)-phospho-L-histidine  (intracellular)
   Genes: M6_Spy1642 or M6_Spy1643

18. Protein-N(pai)-phosphohistidine:N-Acetyl-D-galactosamine N(pai)-phosphotransferase, EC 2.7.1.69
   2 H(+) + Protein histidine + N-acetyl-D-galactosamine 6-phosphate <-> N-acetyl-D-galactosamine + Protein N(pi)-phospho-L-histidine  (intracellular)
   Genes: M6_Spy0540 or M6_Spy0541 or M6_Spy0542 or M6_Spy0544

19. Protein-N(pai)-phosphohistidine:D-Galactosamine N(pai)-phosphotransferase, EC 2.7.1.69
   2 H(+) + D-galactosamine 6-phosphate + Protein histidine <-> Protein N(pi)-phospho-L-histidine + D-Chondrosamine  (intracellular)
   Genes: M6_Spy0544

20. D-tagatose 1,6-bisphosphate D-glyceraldehyde-3-phosphate-lyase (glycerone-phosphate-forming), EC 4.1.2.40
   D-tagatose 1,6-bisphosphate <-> D-glyceraldehyde 3-phosphate + glycerone phosphate  (intracellular)
   Genes: M6_Spy1444 or M6_Spy1644 or MetaCyc_GHNO_1516_MONOMER or MetaCyc_GHNO_1724_MONOMER

21. Stachyose fructohydrolase, EC 3.2.1.26
   stachyose + H2O <-> beta-D-fructofuranose + manninotriose  (intracellular)
   Genes: M6_Spy1532

22. Raffinose fructohydrolase, EC 3.2.1.26
   H2O + raffinose <-> melibiose + beta-D-fructofuranose  (intracellular)
   Genes: M6_Spy1532

23. N-acetyl-D-galactosamine 6-phosphate amidohydrolase, EC 3.5.1.25
   H2O + N-acetyl-D-galactosamine 6-phosphate <-> acetate + D-galactosamine 6-phosphate  (intracellular)
   Genes: MetaCyc_GHNO_1508_MONOMER

Genes: M6_Spy0927, MetaCyc_GHNO_987_MONOMER, MetaCyc_GHNO_1315_MONOMER, M6_Spy1278, M6_Spy1329, M6_Spy0224, M6_Spy1871, MetaCyc_GHNO_274_MONOMER, MetaCyc_GHNO_1953_MONOMER, M6_Spy1448, M6_Spy1449, M6_Spy1450, M6_Spy1445, M6_Spy1645, M6_Spy0976, MetaCyc_GHNO_1517_MONOMER, MetaCyc_GHNO_1725_MONOMER, M6_Spy1444, M6_Spy1644, MetaCyc_GHNO_1516_MONOMER, MetaCyc_GHNO_1724_MONOMER, M6_Spy1641, MetaCyc_GHNO_1721_MONOMER, M6_Spy1532, M6_Spy1642, M6_Spy1643, M6_Spy1322, M6_Spy0546, M6_Spy1446, M6_Spy1447, M6_Spy1646, M6_Spy1647, MetaCyc_GHNO_1518_MONOMER, MetaCyc_GHNO_1519_MONOMER, MetaCyc_GHNO_1726_MONOMER, MetaCyc_GHNO_1727_MONOMER, M6_Spy0540, M6_Spy0541, M6_Spy0542, M6_Spy0544, MetaCyc_GHNO_822_MONOMER, MetaCyc_GHNO_1508_MONOMER